One subsystem of AGORA2 Escherichia coli E482, a genome-scale metabolic model of Escherichia coli E482, version 2.01: 1156 reactions (part 5 of 6).

reaction | equation | compartment | EC | gene rule | PMID
D-Mannitol diffusion extracellular to periplasm | D-Mannitol [extracellular space] <-> D-Mannitol [periplasm] | several | - | - | -
mannitol transport via PEP:Pyr PTS, periplasmatic | D-Mannitol [periplasm] + Phosphoenolpyruvate [cytosol] -> D-Mannitol 1-phosphate [cytosol] + Pyruvate [cytosol] | several | - | - | -
3-(n-Morpholino)Propanesulfonic Acid diffusion extracellular to periplasm | 3-(n-Morpholino)Propanesulfonic Acid [extracellular space] <-> 3-(n-Morpholino)Propanesulfonic Acid [periplasm] | several | - | - | -
MOPS transport via ABC system, periplasmatic | ATP [cytosol] + Water [cytosol] + 3-(n-Morpholino)Propanesulfonic Acid [periplasm] -> ADP [cytosol] + proton [cytosol] + 3-(n-Morpholino)Propanesulfonic Acid [cytosol] + hydrogenphosphate [cytosol] | several | - | - | -
Menaquinone 7 secretion, periplasmatic | Menaquinone 7 [cytosol] -> Menaquinone 7 [periplasm] | several | - | - | -
Menaquinone 7 diffusion extracellular to periplasm | Menaquinone 7 [extracellular space] <-> Menaquinone 7 [periplasm] | several | - | - | -
Morphine 3-Glucuronide diffusion extracellular to periplasm | Morphine 3-Glucuronide [extracellular space] <-> Morphine 3-Glucuronide [periplasm] | several | - | - | -
Glucuronate transport in via proton symport Morphine 3-Glucuronide, periplasmatic | proton [periplasm] + Morphine 3-Glucuronide [periplasm] -> proton [cytosol] + Morphine 3-Glucuronide [cytosol] | several | - | - | -
Morphine 6-Glucuronide diffusion extracellular to periplasm | Morphine 6-Glucuronide [extracellular space] <-> Morphine 6-Glucuronide [periplasm] | several | - | - | -
Glucuronate transport in via proton symport Morphine 6-Glucuronide, periplasmatic | proton [periplasm] + Morphine 6-Glucuronide [periplasm] -> proton [cytosol] + Morphine 6-Glucuronide [cytosol] | several | - | - | -
beta-glucuronidase reaction product export Morphine, periplasmatic | Morphine [cytosol] -> Morphine [periplasm] | several | - | - | -
Morphine diffusion extracellular to periplasm | Morphine [extracellular space] <-> Morphine [periplasm] | several | - | - | -
methanesulfonate diffusion extracellular to periplasm | methanesulfonate [extracellular space] <-> methanesulfonate [periplasm] | several | - | - | -
methanesulfonate transport via ABC system (periplasm), periplasmatic | ATP [cytosol] + Water [cytosol] + methanesulfonate [periplasm] -> ADP [cytosol] + proton [cytosol] + methanesulfonate [cytosol] + hydrogenphosphate [cytosol] | several | - | - | -
Transport of Thf, Extracellular , periplasmatic | 5-Methyltetrahydrofolate [cytosol] -> 5-Methyltetrahydrofolate [periplasm] | several | - | - | -
Metronidazole Beta-D-Glucuronide diffusion extracellular to periplasm | Metronidazole Beta-D-Glucuronide [extracellular space] <-> Metronidazole Beta-D-Glucuronide [periplasm] | several | - | - | -
Glucuronate transport in via proton symport Metronidazole Beta-D-Glucuronide, periplasmatic | proton [periplasm] + Metronidazole Beta-D-Glucuronide [periplasm] -> proton [cytosol] + Metronidazole Beta-D-Glucuronide [cytosol] | several | - | - | -
beta-glucuronidase reaction product export Metronidazole, periplasmatic | Metronidazole [cytosol] -> Metronidazole [periplasm] | several | - | - | -
Metronidazole diffusion extracellular to periplasm | Metronidazole [extracellular space] <-> Metronidazole [periplasm] | several | - | - | -
Sodium diffusion extracellular to periplasm | Sodium [extracellular space] <-> Sodium [periplasm] | several | - | - | -
Nicotinic acid transport by proton symport reversible, periplasmatic | proton [cytosol] + Nicotinate [cytosol] <-> proton [periplasm] + Nicotinate [periplasm] | several | - | - | -
Nicotinate diffusion extracellular to periplasm | Nicotinate [extracellular space] <-> Nicotinate [periplasm] | several | - | - | -
Sodium Proton Antiporter (H:Na Is 1:1), periplasmatic | proton [periplasm] + Sodium [cytosol] <-> proton [cytosol] + Sodium [periplasm] | several | - | - | -
Nicotinamide transport by proton symport reversible, periplasmatic | proton [cytosol] + Nicotinamide [cytosol] <-> proton [periplasm] + Nicotinamide [periplasm] | several | - | - | -
Nicotinamide diffusion extracellular to periplasm | Nicotinamide [extracellular space] <-> Nicotinamide [periplasm] | several | - | - | -
Nitrosochloramphenicol diffusion extracellular to periplasm | Nitrosochloramphenicol [extracellular space] <-> Nitrosochloramphenicol [periplasm] | several | - | - | -
Transport of Ammonium ion, periplasmatic | Ammonium [periplasm] <-> Ammonium [cytosol] | several | - | - | -
Ammonium diffusion extracellular to periplasm | Ammonium [extracellular space] <-> Ammonium [periplasm] | several | - | - | -
NMN diffusion extracellular to periplasm | NMN [extracellular space] <-> NMN [periplasm] | several | - | - | -
NMN permease, periplasmatic | NMN [periplasm] -> NMN [cytosol] | several | - | - | -
Nitrite diffusion extracellular to periplasm | Nitrite [extracellular space] <-> Nitrite [periplasm] | several | - | - | -
nitrite transport in via proton symport, reversible, periplasmatic | proton [periplasm] + Nitrite [periplasm] <-> proton [cytosol] + Nitrite [cytosol] | several | - | - | -
nitrate transport in via nitrite antiport, periplasmatic | Nitrite [cytosol] + Nitrate [periplasm] -> Nitrite [periplasm] + Nitrate [cytosol] | several | - | - | -
Nitrate diffusion extracellular to periplasm | Nitrate [extracellular space] <-> Nitrate [periplasm] | several | - | - | -
nitrate transport via ABC system, periplasmatic | ATP [cytosol] + Water [cytosol] + Nitrate [periplasm] -> ADP [cytosol] + proton [cytosol] + Nitrate [cytosol] + hydrogenphosphate [cytosol] | several | 3.6.3.26 | - | -
Nisoldipine (M5) Glucuronide diffusion extracellular to periplasm | Nisoldipine (M5) Glucuronide [extracellular space] <-> Nisoldipine (M5) Glucuronide [periplasm] | several | - | - | -
Glucuronate transport in via proton symport Nisoldipine (M5) Glucuronide, periplasmatic | proton [periplasm] + Nisoldipine (M5) Glucuronide [periplasm] -> proton [cytosol] + Nisoldipine (M5) Glucuronide [cytosol] | several | - | - | -
beta-glucuronidase reaction product export Nisoldipine (M5), periplasmatic | Nisoldipine (M5) [cytosol] -> Nisoldipine (M5) [periplasm] | several | - | - | -
Nisoldipine (M5) diffusion extracellular to periplasm | Nisoldipine (M5) [extracellular space] <-> Nisoldipine (M5) [periplasm] | several | - | - | -
Norverapamil Glucuronide diffusion extracellular to periplasm | Norverapamil Glucuronide [extracellular space] <-> Norverapamil Glucuronide [periplasm] | several | - | - | -
Glucuronate transport in via proton symport Norverapamil Glucuronide, periplasmatic | proton [periplasm] + Norverapamil Glucuronide [periplasm] -> proton [cytosol] + Norverapamil Glucuronide [cytosol] | several | - | - | -
Norverapamil diffusion extracellular to periplasm | Norverapamil [extracellular space] <-> Norverapamil [periplasm] | several | - | - | -
Nitrazepam, Benzalin, Neozepam diffusion extracellular to periplasm | Nitrazepam, Benzalin, Neozepam [extracellular space] <-> Nitrazepam, Benzalin, Neozepam [periplasm] | several | - | - | -
N-Hydroxylated Phenacetin Glucuronide diffusion extracellular to periplasm | N-Hydroxylated Phenacetin Glucuronide [extracellular space] <-> N-Hydroxylated Phenacetin Glucuronide [periplasm] | several | - | - | -
Glucuronate transport in via proton symport N-Hydroxylated Phenacetin Glucuronide, periplasmatic | N-Hydroxylated Phenacetin Glucuronide [periplasm] + proton [periplasm] -> N-Hydroxylated Phenacetin Glucuronide [cytosol] + proton [cytosol] | several | - | - | -
beta-glucuronidase reaction product export N-Hydroxylated Phenacetin, periplasmatic | N-Hydroxylated Phenacetin [cytosol] -> N-Hydroxylated Phenacetin [periplasm] | several | - | - | -
N-Hydroxylated Phenacetin diffusion extracellular to periplasm | N-Hydroxylated Phenacetin [extracellular space] <-> N-Hydroxylated Phenacetin [periplasm] | several | - | - | -
O2 transport in via diffusion, periplasmatic | O2 [periplasm] -> O2 [cytosol] | several | - | - | -
O2 diffusion extracellular to periplasm | O2 [extracellular space] <-> O2 [periplasm] | several | - | - | -
octadecanoate (n-C18:0) diffusion extracellular to periplasm | octadecanoate (n-C18:0) [extracellular space] <-> octadecanoate (n-C18:0) [periplasm] | several | - | - | -
Octadecanoate transport via proton symport, periplasmatic | proton [periplasm] + octadecanoate (n-C18:0) [periplasm] -> proton [cytosol] + octadecanoate (n-C18:0) [cytosol] | several | - | - | -
O-Desmethylepigalantamine Glucuronide diffusion extracellular to periplasm | O-Desmethylepigalantamine Glucuronide [extracellular space] <-> O-Desmethylepigalantamine Glucuronide [periplasm] | several | - | - | -
Glucuronate transport in via proton symport O-Desmethylepigalantamine Glucuronide, periplasmatic | proton [periplasm] + O-Desmethylepigalantamine Glucuronide [periplasm] -> proton [cytosol] + O-Desmethylepigalantamine Glucuronide [cytosol] | several | - | - | -
beta-glucuronidase reaction product export O-Desmethylepigalantamine, periplasmatic | O-Desmethylepigalantamine [cytosol] -> O-Desmethylepigalantamine [periplasm] | several | - | - | -
O-Desmethylepigalantamine diffusion extracellular to periplasm | O-Desmethylepigalantamine [extracellular space] <-> O-Desmethylepigalantamine [periplasm] | several | - | - | -
O-Desmethylgalantamine Glucuronide diffusion extracellular to periplasm | O-Desmethylgalantamine Glucuronide [extracellular space] <-> O-Desmethylgalantamine Glucuronide [periplasm] | several | - | - | -
Glucuronate transport in via proton symport O-Desmethylgalantamine Glucuronide, periplasmatic | proton [periplasm] + O-Desmethylgalantamine Glucuronide [periplasm] -> proton [cytosol] + O-Desmethylgalantamine Glucuronide [cytosol] | several | - | - | -
beta-glucuronidase reaction product export O-Desmethylgalantamine, periplasmatic | O-Desmethylgalantamine [cytosol] -> O-Desmethylgalantamine [periplasm] | several | - | - | -
O-Desmethylgalantamine diffusion extracellular to periplasm | O-Desmethylgalantamine [extracellular space] <-> O-Desmethylgalantamine [periplasm] | several | - | - | -
Etravarine Monohydroxylated Glucuronide (M7) diffusion extracellular to periplasm | Etravarine Monohydroxylated Glucuronide (M7) [extracellular space] <-> Etravarine Monohydroxylated Glucuronide (M7) [periplasm] | several | - | - | -
Glucuronate transport in via proton symport Etravarine Monohydroxylated Glucuronide (M7), periplasmatic | proton [periplasm] + Etravarine Monohydroxylated Glucuronide (M7) [periplasm] -> proton [cytosol] + Etravarine Monohydroxylated Glucuronide (M7) [cytosol] | several | - | - | -
beta-glucuronidase reaction product export Etravarine Monohydroxylated (M1  M2  M3), periplasmatic | Etravarine Monohydroxylated (M1, M2, M3) [cytosol] -> Etravarine Monohydroxylated (M1, M2, M3) [periplasm] | several | - | - | -
Etravarine Monohydroxylated (M1, M2, M3) diffusion extracellular to periplasm | Etravarine Monohydroxylated (M1, M2, M3) [extracellular space] <-> Etravarine Monohydroxylated (M1, M2, M3) [periplasm] | several | - | - | -
Phenobarbital O-Glucuronide diffusion extracellular to periplasm | Phenobarbital O-Glucuronide [extracellular space] <-> Phenobarbital O-Glucuronide [periplasm] | several | - | - | -
Glucuronate transport in via proton symport Phenobarbital O-Glucuronide, periplasmatic | proton [periplasm] + Phenobarbital O-Glucuronide [periplasm] -> proton [cytosol] + Phenobarbital O-Glucuronide [cytosol] | several | - | - | -
beta-glucuronidase reaction product export P-Hydroxyphenobarbital, periplasmatic | P-Hydroxyphenobarbital [cytosol] -> P-Hydroxyphenobarbital [periplasm] | several | - | - | -
P-Hydroxyphenobarbital diffusion extracellular to periplasm | P-Hydroxyphenobarbital [extracellular space] <-> P-Hydroxyphenobarbital [periplasm] | several | - | - | -
Oxalate secretion by diffusion, periplasmatic | oxalate(2-) [cytosol] -> oxalate(2-) [periplasm] | several | - | - | -
oxalate(2-) diffusion extracellular to periplasm | oxalate(2-) [extracellular space] <-> oxalate(2-) [periplasm] | several | - | - | -
phenylacetate diffusion extracellular to periplasm | phenylacetate [extracellular space] <-> phenylacetate [periplasm] | several | - | - | -
phenylacetate transport in via proton symporter, periplasmatic | proton [periplasm] + phenylacetate [periplasm] <-> proton [cytosol] + phenylacetate [cytosol] | several | - | - | -
Lead diffusion extracellular to periplasm | Lead [extracellular space] <-> Lead [periplasm] | several | - | - | -
Lead (Pb+2) ABC transporter, periplasmatic | ATP [cytosol] + Water [cytosol] + Lead [cytosol] -> ADP [cytosol] + proton [cytosol] + Lead [periplasm] + hydrogenphosphate [cytosol] | several | - | - | -
p-Cresol diffusion extracellular to periplasm | p-Cresol [extracellular space] <-> p-Cresol [periplasm] | several | - | - | -
p-cresol transport via proton symport, periplasmatic | proton [periplasm] + p-Cresol [periplasm] <-> proton [cytosol] + p-Cresol [cytosol] | several | - | - | -
Protoheme diffusion extracellular to periplasm | Protoheme [extracellular space] <-> Protoheme [periplasm] | several | - | - | -
Heme transport via ABC system, periplasmatic | ATP [cytosol] + Water [cytosol] + Protoheme [periplasm] -> ADP [cytosol] + proton [cytosol] + Protoheme [cytosol] + hydrogenphosphate [cytosol] | several | - | - | -
L-phenylalanine diffusion extracellular to periplasm | L-phenylalanine [extracellular space] <-> L-phenylalanine [periplasm] | several | - | - | -
L-phenylalanine transport via proton symport, periplasmatic | proton [periplasm] + L-phenylalanine [periplasm] -> proton [cytosol] + L-phenylalanine [cytosol] | several | - | - | -
Transport of L-Phenylalanine  via Diffusion, periplasmatic | L-phenylalanine [periplasm] <-> L-phenylalanine [cytosol] | several | - | - | -
3-(3-Hydroxyphenyl)Propionate Glucuronide diffusion extracellular to periplasm | 3-(3-Hydroxyphenyl)Propionate Glucuronide [extracellular space] <-> 3-(3-Hydroxyphenyl)Propionate Glucuronide [periplasm] | several | - | - | -
Glucuronate transport in via proton symport 3-(3-Hydroxyphenyl)Propionate Glucuronide, periplasmatic | proton [periplasm] + 3-(3-Hydroxyphenyl)Propionate Glucuronide [periplasm] -> proton [cytosol] + 3-(3-Hydroxyphenyl)Propionate Glucuronide [cytosol] | several | - | - | -
beta-glucuronidase reaction product export 3-(3-hydroxyphenyl)propionate, periplasmatic | p-hydroxyphenylpropionic acid [cytosol] -> p-hydroxyphenylpropionic acid [periplasm] | several | - | - | -
p-hydroxyphenylpropionic acid diffusion extracellular to periplasm | p-hydroxyphenylpropionic acid [extracellular space] <-> p-hydroxyphenylpropionic acid [periplasm] | several | - | - | -
Phenacetin Glucuronide diffusion extracellular to periplasm | Phenacetin Glucuronide [extracellular space] <-> Phenacetin Glucuronide [periplasm] | several | - | - | -
Glucuronate transport in via proton symport Phenacetin Glucuronide, periplasmatic | proton [periplasm] + Phenacetin Glucuronide [periplasm] -> proton [cytosol] + Phenacetin Glucuronide [cytosol] | several | - | - | -
Pimelate diffusion extracellular to periplasm | Pimelate [extracellular space] <-> Pimelate [periplasm] | several | - | - | -
pimelate transport via diffusion, reversible, periplasmatic | Pimelate [periplasm] <-> Pimelate [cytosol] | several | - | - | -
phosphate transport via ABC system, periplasmatic | ATP [cytosol] + Water [cytosol] + hydrogenphosphate [periplasm] -> ADP [cytosol] + proton [cytosol] + 2 hydrogenphosphate [cytosol] | several | - | - | -
PIt6b irreversible, periplasmatic | proton [periplasm] + hydrogenphosphate [periplasm] -> proton [cytosol] + hydrogenphosphate [cytosol] | several | - | - | -
PIt7ir, periplasmatic | 3 Sodium [periplasm] + hydrogenphosphate [periplasm] -> 3 Sodium [cytosol] + hydrogenphosphate [cytosol] | several | - | - | -
hydrogenphosphate diffusion extracellular to periplasm | hydrogenphosphate [extracellular space] <-> hydrogenphosphate [periplasm] | several | - | - | -
(R)-Pantothenate diffusion extracellular to periplasm | (R)-Pantothenate [extracellular space] <-> (R)-Pantothenate [periplasm] | several | - | - | -
Pantothenate sodium symporter, periplasmatic | Sodium [periplasm] + (R)-Pantothenate [periplasm] -> Sodium [cytosol] + (R)-Pantothenate [cytosol] | several | - | - | -
Propionate transport via proton symport reversible, periplasmatic | proton [cytosol] + Propionate [cytosol] <-> proton [periplasm] + Propionate [periplasm] | several | - | - | -
propionate diffusion extracellular to periplasm | Propionate [extracellular space] <-> Propionate [periplasm] | several | - | - | -
Diphosphate exporter, periplasmatic | Diphosphate [cytosol] -> Diphosphate [periplasm] | several | - | - | -
Diphosphate diffusion extracellular to periplasm | Diphosphate [extracellular space] <-> Diphosphate [periplasm] | several | - | - | -
Phenylpropanoate diffusion extracellular to periplasm | Phenylpropanoate [extracellular space] <-> Phenylpropanoate [periplasm] | several | - | - | -
3-phenylpropionate transport via proton symport, reversible, periplasmatic | proton [periplasm] + Phenylpropanoate [periplasm] <-> proton [cytosol] + Phenylpropanoate [cytosol] | several | - | - | -
Probenecid Acyl Beta-D-Glucuronide diffusion extracellular to periplasm | Probenecid Acyl Beta-D-Glucuronide [extracellular space] <-> Probenecid Acyl Beta-D-Glucuronide [periplasm] | several | - | - | -
Glucuronate transport in via proton symport Probenecid Acyl Beta-D-Glucuronide, periplasmatic | proton [periplasm] + Probenecid Acyl Beta-D-Glucuronide [periplasm] -> proton [cytosol] + Probenecid Acyl Beta-D-Glucuronide [cytosol] | several | - | - | -
beta-glucuronidase reaction product export Probenecid, periplasmatic | Probenecid [cytosol] -> Probenecid [periplasm] | several | - | - | -
Probenecid diffusion extracellular to periplasm | Probenecid [extracellular space] <-> Probenecid [periplasm] | several | - | - | -
Prontosil Glucuronide diffusion extracellular to periplasm | Prontosil Glucuronide [extracellular space] <-> Prontosil Glucuronide [periplasm] | several | - | - | -
Glucuronate transport in via proton symport Prontosil Glucuronide, periplasmatic | proton [periplasm] + Prontosil Glucuronide [periplasm] -> proton [cytosol] + Prontosil Glucuronide [cytosol] | several | - | - | -
beta-glucuronidase reaction product export Prontosil, periplasmatic | Prontosil [cytosol] -> Prontosil [periplasm] | several | - | - | -
Prontosil diffusion extracellular to periplasm | Prontosil [extracellular space] <-> Prontosil [periplasm] | several | - | - | -
Propranolol Glucuronide diffusion extracellular to periplasm | Propranolol Glucuronide [extracellular space] <-> Propranolol Glucuronide [periplasm] | several | - | - | -
Glucuronate transport in via proton symport Propranolol Glucuronide, periplasmatic | proton [periplasm] + Propranolol Glucuronide [periplasm] -> proton [cytosol] + Propranolol Glucuronide [cytosol] | several | - | - | -
beta-glucuronidase reaction product export Propranolol, periplasmatic | Propranolol [cytosol] -> Propranolol [periplasm] | several | - | - | -
Propranolol diffusion extracellular to periplasm | Propranolol [extracellular space] <-> Propranolol [periplasm] | several | - | - | -
L-proline diffusion extracellular to periplasm | L-proline [extracellular space] <-> L-proline [periplasm] | several | - | - | -
Transport of Proline via Pat4, periplasmatic | L-proline [periplasm] <-> L-proline [cytosol] | several | - | - | -
L-proline transport via ABC system, periplasmatic | ATP [cytosol] + Water [cytosol] + L-proline [periplasm] -> ADP [cytosol] + proton [cytosol] + hydrogenphosphate [cytosol] + L-proline [cytosol] | several | - | - | -
L proline transport in via proton symport, periplasmatic | proton [periplasm] + L-proline [periplasm] -> proton [cytosol] + L-proline [cytosol] | several | - | - | -
Na+/Proline-L Symporter, periplasmatic | Sodium [periplasm] + L-proline [periplasm] -> Sodium [cytosol] + L-proline [cytosol] | several | - | - | -
Paroxetine Mii Glucuronide diffusion extracellular to periplasm | Paroxetine Mii Glucuronide [extracellular space] <-> Paroxetine Mii Glucuronide [periplasm] | several | - | - | -
Glucuronate transport in via proton symport Paroxetine Mii Glucuronide, periplasmatic | proton [periplasm] + Paroxetine Mii Glucuronide [periplasm] -> proton [cytosol] + Paroxetine Mii Glucuronide [cytosol] | several | - | - | -
beta-glucuronidase reaction product export Paroxetine Mii, periplasmatic | Paroxetine Mii [cytosol] -> Paroxetine Mii [periplasm] | several | - | - | -
Paroxetine Mii diffusion extracellular to periplasm | Paroxetine Mii [extracellular space] <-> Paroxetine Mii [periplasm] | several | - | - | -
Paroxetine Mi Glucuronide diffusion extracellular to periplasm | Paroxetine Mi Glucuronide [extracellular space] <-> Paroxetine Mi Glucuronide [periplasm] | several | - | - | -
Glucuronate transport in via proton symport Paroxetine Mi Glucuronide, periplasmatic | proton [periplasm] + Paroxetine Mi Glucuronide [periplasm] -> proton [cytosol] + Paroxetine Mi Glucuronide [cytosol] | several | - | - | -
beta-glucuronidase reaction product export Paroxetine Mi, periplasmatic | Paroxetine Mi [cytosol] -> Paroxetine Mi [periplasm] | several | - | - | -
Paroxetine Mi diffusion extracellular to periplasm | Paroxetine Mi [extracellular space] <-> Paroxetine Mi [periplasm] | several | - | - | -
pitavastatin-glucuronide diffusion extracellular to periplasm | pitavastatin-glucuronide [extracellular space] <-> pitavastatin-glucuronide [periplasm] | several | - | - | -
Glucuronate transport in via proton symport pitavastatin-glucuronide, periplasmatic | proton [periplasm] + pitavastatin-glucuronide [periplasm] -> proton [cytosol] + pitavastatin-glucuronide [cytosol] | several | - | - | -
beta-glucuronidase reaction product export pitavastatin, periplasmatic | pitavastatin [cytosol] -> pitavastatin [periplasm] | several | - | - | -
pitavastatin diffusion extracellular to periplasm | pitavastatin [extracellular space] <-> pitavastatin [periplasm] | several | - | - | -
pravastatin glucuronide diffusion extracellular to periplasm | pravastatin glucuronide [extracellular space] <-> pravastatin glucuronide [periplasm] | several | - | - | -
Glucuronate transport in via proton symport pravastatin glucuronide, periplasmatic | proton [periplasm] + pravastatin glucuronide [periplasm] -> proton [cytosol] + pravastatin glucuronide [cytosol] | several | - | - | -
beta-glucuronidase reaction product export pravastatin, periplasmatic | pravastatin [cytosol] -> pravastatin [periplasm] | several | - | - | -
pravastatin diffusion extracellular to periplasm | pravastatin [extracellular space] <-> pravastatin [periplasm] | several | - | - | -
Pyridoxamine diffusion extracellular to periplasm | Pyridoxamine [extracellular space] <-> Pyridoxamine [periplasm] | several | - | - | -
Pyridoxamine transport via ECF transporter, periplasmatic | ATP [cytosol] + Water [cytosol] + Pyridoxamine [periplasm] -> ADP [cytosol] + proton [cytosol] + hydrogenphosphate [cytosol] + Pyridoxamine [cytosol] | several | - | - | -
Pyridoxine diffusion extracellular to periplasm | Pyridoxine [extracellular space] <-> Pyridoxine [periplasm] | several | - | - | -
Pyridoxine transport via ECF transporter, periplasmatic | ATP [cytosol] + Water [cytosol] + Pyridoxine [periplasm] -> ADP [cytosol] + proton [cytosol] + hydrogenphosphate [cytosol] + Pyridoxine [cytosol] | several | - | - | -
Pyridoxal diffusion extracellular to periplasm | Pyridoxal [extracellular space] <-> Pyridoxal [periplasm] | several | - | - | -
Pyridoxal transport via ECF transporter, periplasmatic | ATP [cytosol] + Water [cytosol] + Pyridoxal [periplasm] -> ADP [cytosol] + proton [cytosol] + hydrogenphosphate [cytosol] + Pyridoxal [cytosol] | several | - | - | -
Lactam N-Glucuronide Of R406 diffusion extracellular to periplasm | Lactam N-Glucuronide Of R406 [extracellular space] <-> Lactam N-Glucuronide Of R406 [periplasm] | several | - | - | -
Glucuronate transport in via proton symport Lactam N-Glucuronide Of R406, periplasmatic | proton [periplasm] + Lactam N-Glucuronide Of R406 [periplasm] -> proton [cytosol] + Lactam N-Glucuronide Of R406 [cytosol] | several | - | - | -
beta-glucuronidase reaction product export R406, periplasmatic | R406 [cytosol] -> R406 [periplasm] | several | - | - | -
R406 diffusion extracellular to periplasm | R406 [extracellular space] <-> R406 [periplasm] | several | - | - | -
Glucuronide R529 diffusion extracellular to periplasm | Glucuronide R529 [extracellular space] <-> Glucuronide R529 [periplasm] | several | - | - | -
Glucuronate transport in via proton symport Glucuronide R529, periplasmatic | proton [periplasm] + Glucuronide R529 [periplasm] -> proton [cytosol] + Glucuronide R529 [cytosol] | several | - | - | -
beta-glucuronidase reaction product export R529, periplasmatic | R529 [cytosol] -> R529 [periplasm] | several | - | - | -
R529 diffusion extracellular to periplasm | R529 [extracellular space] <-> R529 [periplasm] | several | - | - | -
R788 (Fostamatinib) diffusion extracellular to periplasm | R788 (Fostamatinib) [extracellular space] <-> R788 (Fostamatinib) [periplasm] | several | - | - | -
regorafenib-N-?î?Ö-glucuronide diffusion extracellular to periplasm | regorafenib-N-ß-glucuronide [extracellular space] <-> regorafenib-N-ß-glucuronide [periplasm] | several | - | - | -
Glucuronate transport in via proton symport regorafenib-glucuronide, periplasmatic | proton [periplasm] + regorafenib-N-ß-glucuronide [periplasm] -> proton [cytosol] + regorafenib-N-ß-glucuronide [cytosol] | several | - | - | -
beta-glucuronidase reaction product export regorafenib, periplasmatic | Regorafenib [cytosol] -> Regorafenib [periplasm] | several | - | - | -
Regorafenib diffusion extracellular to periplasm | Regorafenib [extracellular space] <-> Regorafenib [periplasm] | several | - | - | -
Repaglinide Acyl-Beta-D-Glucuronide diffusion extracellular to periplasm | Repaglinide Acyl-Beta-D-Glucuronide [extracellular space] <-> Repaglinide Acyl-Beta-D-Glucuronide [periplasm] | several | - | - | -
Glucuronate transport in via proton symport Repaglinide Acyl-Beta-D-Glucuronide, periplasmatic | proton [periplasm] + Repaglinide Acyl-Beta-D-Glucuronide [periplasm] -> proton [cytosol] + Repaglinide Acyl-Beta-D-Glucuronide [cytosol] | several | - | - | -
beta-glucuronidase reaction product export Repaglinide, periplasmatic | Repaglinide [cytosol] -> Repaglinide [periplasm] | several | - | - | -
Repaglinide diffusion extracellular to periplasm | Repaglinide [extracellular space] <-> Repaglinide [periplasm] | several | - | - | -
Riboflavin diffusion extracellular to periplasm | Riboflavin [extracellular space] <-> Riboflavin [periplasm] | several | - | - | -
riboflavin transport in via proton symport reversible, periplasmatic | proton [periplasm] + Riboflavin [periplasm] <-> proton [cytosol] + Riboflavin [cytosol] | several | - | - | -
D-ribose diffusion extracellular to periplasm | D-ribose [extracellular space] <-> D-ribose [periplasm] | several | - | - | -
D-ribose transport via ABC system, periplasmatic | ATP [cytosol] + Water [cytosol] + D-ribose [periplasm] -> ADP [cytosol] + proton [cytosol] + hydrogenphosphate [cytosol] + D-ribose [cytosol] | several | 3.6.3.17 | - | -
D-ribose transport out via ABC system, periplasmatic | ATP [cytosol] + Water [cytosol] + D-ribose [cytosol] -> ADP [cytosol] + proton [cytosol] + hydrogenphosphate [cytosol] + D-ribose [periplasm] | several | - | - | -
L-Rhamnose diffusion extracellular to periplasm | L-Rhamnose [extracellular space] <-> L-Rhamnose [periplasm] | several | - | - | -
L-rhamnose transport via proton symport, periplasmatic | proton [periplasm] + L-Rhamnose [periplasm] <-> proton [cytosol] + L-Rhamnose [cytosol] | several | - | - | -
SKF 104557 Carbamyl Glucuronide diffusion extracellular to periplasm | SKF 104557 Carbamyl Glucuronide [extracellular space] <-> SKF 104557 Carbamyl Glucuronide [periplasm] | several | - | - | -
Glucuronate transport in via proton symport SKF 104557 Carbamyl Glucuronide, periplasmatic | proton [periplasm] + SKF 104557 Carbamyl Glucuronide [periplasm] -> proton [cytosol] + SKF 104557 Carbamyl Glucuronide [cytosol] | several | - | - | -
beta-glucuronidase reaction product export SKF 104557  (N-Despropyl Ropinirole), periplasmatic | SKF 104557 (N-Despropyl Ropinirole) [cytosol] -> SKF 104557 (N-Despropyl Ropinirole) [periplasm] | several | - | - | -
SKF 104557  (N-Despropyl Ropinirole) diffusion extracellular to periplasm | SKF 104557 (N-Despropyl Ropinirole) [extracellular space] <-> SKF 104557 (N-Despropyl Ropinirole) [periplasm] | several | - | - | -
SKF 96990 Glucuronide diffusion extracellular to periplasm | SKF 96990 Glucuronide [extracellular space] <-> SKF 96990 Glucuronide [periplasm] | several | - | - | -
Glucuronate transport in via proton symport SKF 96990 Glucuronide, periplasmatic | proton [periplasm] + SKF 96990 Glucuronide [periplasm] -> proton [cytosol] + SKF 96990 Glucuronide [cytosol] | several | - | - | -
beta-glucuronidase reaction product export SKF 96990, periplasmatic | SKF 96990 [cytosol] -> SKF 96990 [periplasm] | several | - | - | -
SKF 96990 diffusion extracellular to periplasm | SKF 96990 [extracellular space] <-> SKF 96990 [periplasm] | several | - | - | -
SKF 89124 Glucuronide diffusion extracellular to periplasm | SKF 89124 Glucuronide [extracellular space] <-> SKF 89124 Glucuronide [periplasm] | several | - | - | -
Glucuronate transport in via proton symport SKF 89124 Glucuronide, periplasmatic | proton [periplasm] + SKF 89124 Glucuronide [periplasm] -> proton [cytosol] + SKF 89124 Glucuronide [cytosol] | several | - | - | -
beta-glucuronidase reaction product export Hydroxy Ropinirole, periplasmatic | Hydroxy Ropinirole [cytosol] -> Hydroxy Ropinirole [periplasm] | several | - | - | -
Hydroxy Ropinirole diffusion extracellular to periplasm | Hydroxy Ropinirole [extracellular space] <-> Hydroxy Ropinirole [periplasm] | several | - | - | -
rosuvastatin-glucuronide diffusion extracellular to periplasm | rosuvastatin-glucuronide [extracellular space] <-> rosuvastatin-glucuronide [periplasm] | several | - | - | -
Glucuronate transport in via proton symport rosuvastatin-glucuronide, periplasmatic | proton [periplasm] + rosuvastatin-glucuronide [periplasm] -> proton [cytosol] + rosuvastatin-glucuronide [cytosol] | several | - | - | -
beta-glucuronidase reaction product export rosuvastatin, periplasmatic | rosuvastatin [cytosol] -> rosuvastatin [periplasm] | several | - | - | -
rosuvastatin diffusion extracellular to periplasm | rosuvastatin [extracellular space] <-> rosuvastatin [periplasm] | several | - | - | -
R-6-Hydroxywarfarin Glucuronate diffusion extracellular to periplasm | R-6-Hydroxywarfarin Glucuronate [extracellular space] <-> R-6-Hydroxywarfarin Glucuronate [periplasm] | several | - | - | -
Glucuronate transport in via proton symport R-6-Hydroxywarfarin Glucuronate, periplasmatic | R-6-Hydroxywarfarin Glucuronate [periplasm] + proton [periplasm] -> R-6-Hydroxywarfarin Glucuronate [cytosol] + proton [cytosol] | several | - | - | -
beta-glucuronidase reaction product export R-6-Hydroxywarfarin, periplasmatic | R-6-Hydroxywarfarin [cytosol] -> R-6-Hydroxywarfarin [periplasm] | several | - | - | -
R-6-Hydroxywarfarin diffusion extracellular to periplasm | R-6-Hydroxywarfarin [extracellular space] <-> R-6-Hydroxywarfarin [periplasm] | several | - | - | -
R-7-Hydroxy Warfarin Glucuronate diffusion extracellular to periplasm | R-7-Hydroxy Warfarin Glucuronate [extracellular space] <-> R-7-Hydroxy Warfarin Glucuronate [periplasm] | several | - | - | -
Glucuronate transport in via proton symport R-7-Hydroxy Warfarin Glucuronate, periplasmatic | R-7-Hydroxy Warfarin Glucuronate [periplasm] + proton [periplasm] -> R-7-Hydroxy Warfarin Glucuronate [cytosol] + proton [cytosol] | several | - | - | -
beta-glucuronidase reaction product export R-7-Hydroxywarfarin, periplasmatic | R-7-Hydroxywarfarin [cytosol] -> R-7-Hydroxywarfarin [periplasm] | several | - | - | -
R-7-Hydroxywarfarin diffusion extracellular to periplasm | R-7-Hydroxywarfarin [extracellular space] <-> R-7-Hydroxywarfarin [periplasm] | several | - | - | -
R-8-Hydroxywarfarin Glucuronate diffusion extracellular to periplasm | R-8-Hydroxywarfarin Glucuronate [extracellular space] <-> R-8-Hydroxywarfarin Glucuronate [periplasm] | several | - | - | -
Glucuronate transport in via proton symport R-8-Hydroxywarfarin Glucuronate, periplasmatic | R-8-Hydroxywarfarin Glucuronate [periplasm] + proton [periplasm] -> R-8-Hydroxywarfarin Glucuronate [cytosol] + proton [cytosol] | several | - | - | -
beta-glucuronidase reaction product export R-8-Hydroxywarfarin, periplasmatic | R-8-Hydroxywarfarin [cytosol] -> R-8-Hydroxywarfarin [periplasm] | several | - | - | -
R-8-Hydroxywarfarin diffusion extracellular to periplasm | R-8-Hydroxywarfarin [extracellular space] <-> R-8-Hydroxywarfarin [periplasm] | several | - | - | -
Salicin diffusion extracellular to periplasm | Salicin [extracellular space] <-> Salicin [periplasm] | several | - | - | -
salicin transport via PEP:Pyr PTS, periplasmatic | Phosphoenolpyruvate [cytosol] + Salicin [periplasm] -> Pyruvate [cytosol] + Salicin 6-phosphate [cytosol] | several | - | - | -
D-glucitol diffusion extracellular to periplasm | D-glucitol [extracellular space] <-> D-glucitol [periplasm] | several | - | - | -
D sorbitol transport via PEPPyr PTS, periplasmatic | Phosphoenolpyruvate [cytosol] + D-glucitol [periplasm] -> Pyruvate [cytosol] + D-Sorbitol 6-phosphate [cytosol] | several | - | - | -
beta-glucuronidase reaction product export Sb-611855 (Intermediate Of M3), periplasmatic | Sb-611855 (Intermediate Of M3) [cytosol] -> Sb-611855 (Intermediate Of M3) [periplasm] | several | - | - | -
Sb-611855 (Intermediate Of M3) diffusion extracellular to periplasm | Sb-611855 (Intermediate Of M3) [extracellular space] <-> Sb-611855 (Intermediate Of M3) [periplasm] | several | - | - | -
beta-glucuronidase reaction product export Sb_Y (Intermediate Of M4), periplasmatic | Sb_Y (Intermediate Of M4) [cytosol] -> Sb_Y (Intermediate Of M4) [periplasm] | several | - | - | -
Sb_Y (Intermediate Of M4) diffusion extracellular to periplasm | Sb_Y (Intermediate Of M4) [extracellular space] <-> Sb_Y (Intermediate Of M4) [periplasm] | several | - | - | -
SCH 488128 diffusion extracellular to periplasm | SCH 488128 [extracellular space] <-> SCH 488128 [periplasm] | several | - | - | -
Glucuronate transport in via proton symport SCH 488128, periplasmatic | proton [periplasm] + SCH 488128 [periplasm] -> proton [cytosol] + SCH 488128 [cytosol] | several | - | - | -
SCH 57871 Glucuronide diffusion extracellular to periplasm | SCH 57871 Glucuronide [extracellular space] <-> SCH 57871 Glucuronide [periplasm] | several | - | - | -

Subsystem: Transport, periplasmatic